Pathway: Peptidoglycan biosynthesis - Gemella sp. ND 6198
KEGG pathway geq00550
Organism: Gemella sp. ND 6198 (Prokaryotes > Bacteria > Bacilli > Gemella)
Projected from a reference pathway through KEGG orthologs, so not all of it need apply to this organism.
Only part of this genome's gene assignments is listed here.
Class: Metabolism > Glycan biosynthesis and metabolism

Peptidoglycan is a macromolecule made of long aminosugar strands cross-linked by short peptides. It forms the cell wall in bacteria surrounding the cytoplasmic membrane. The glycan strands are typically comprised of repeating N-acetylglucosamine (GlcNAc) and N-acetylmuramic acid (MurNAc) disaccharides. Each MurNAc is linked to a peptide of three to five amino acid residues. Disaccharide subunits are first assembled on the cytoplasmic side of the bacterial membrane on a polyisoprenoid anchor (lipid I and II). Polymerization of disaccharide subunits by transglycosylases and cross-linking of glycan strands by transpeptidases occur on the other side of the membrane. Bacterial cell wall biosynthesis inhibitors form a major class of antibiotics.

Reactions
* UDP-N-acetyl-alpha-D-glucosamine => UDP-N-acetyl-3-(1-carboxyvinyl)-D-glucosamine. Phosphoenolpyruvate + UDP-N-acetyl-alpha-D-glucosamine <=> UDP-N-acetyl-3-(1-carboxyvinyl)-D-glucosamine + Orthophosphate (R00660, EC 2.5.1.7). Catalysed by UDP-N-acetylglucosamine 1-carboxyvinyltransferase: murA (CG018_01590).
* UDP-N-acetylmuramoyl-L-alanyl-D-glutamate => UDP-N-acetylmuramoyl-L-alanyl-gamma-D-glutamyl-L-lysine. ATP + UDP-N-acetylmuramoyl-L-alanyl-D-glutamate + L-Lysine <=> ADP + Orthophosphate + UDP-N-acetylmuramoyl-L-alanyl-gamma-D-glutamyl-L-lysine (R02786, EC 6.3.2.7). Catalysed by UDP-N-acetylmuramoyl-L-alanyl-D-glutamate-L-lysine ligase: CG018_05765.
* Undecaprenyl-diphospho-N-acetylmuramoyl-(N-acetylglucosamine)-L-alanyl-gamma-D-glutamyl-L-lysyl-D-alanyl-D-alanine => Undecaprenyl-diphospho-N-acetylmuramoyl-(N-acetylglucosamine)-L-alanyl-D-isoglutaminyl-L-lysyl-D-alanyl-D-alanine. ATP + Undecaprenyl-diphospho-N-acetylmuramoyl-(N-acetylglucosamine)-L-alanyl-gamma-D-glutamyl-L-lysyl-D-alanyl-D-alanine + Ammonia <=> ADP + Orthophosphate + Undecaprenyl-diphospho-N-acetylmuramoyl-(N-acetylglucosamine)-L-alanyl-D-isoglutaminyl-L-lysyl-D-alanyl-D-alanine (R05030, EC 6.3.5.13). Catalysed by lipid II isoglutaminyl synthase (glutamine-hydrolysing): CG018_06590.
